# Biosynthesis of cofactors - Kitasatospora purpeofusca
KEGG pathway kpur01240
Organism: Kitasatospora purpeofusca (Prokaryotes > Bacteria > Actinomycetota > Kitasatospora)
Derived from the reference map by orthology, which does not show that the pathway is active here.
Only part of this genome's gene assignments is listed here.
Class: Pathway map

Pyrimidine ribonucleotide biosynthesis, UMP => UDP/UTP,CDP/CTP (module M00052, complete in this genome)
Step 1: UMP <=> UDP. ATP + UMP <=> ADP + UDP (R00158, EC 2.7.4.22). Catalysed by uridylate kinase: pyrH (ACFCLZ_14090).
Step 2: UDP <=> UTP. ATP + UDP <=> ADP + UTP (R00156, EC 2.7.4.6). Catalysed by nucleoside-diphosphate kinase: ACFCLZ_02400.
Step 3: UTP => CTP. ATP + UTP + Ammonia <=> ADP + Orthophosphate + CTP (R00571, EC 6.3.4.2). Catalysed by CTP synthase: ACFCLZ_27990. Alternatively: ATP + UTP + L-Glutamine + H2O <=> ADP + Orthophosphate + CTP + L-Glutamate (R00573, EC 6.3.4.2). Catalysed by CTP synthase: ACFCLZ_27990.
Step 4: CTP <=> CDP. ATP + CDP <=> ADP + CTP (R00570, EC 2.7.4.6). Catalysed by nucleoside-diphosphate kinase: ACFCLZ_02400.

Heme biosynthesis, plants and bacteria, glutamate => heme (module M00121, complete in this genome)
Step 1: L-Glutamate => L-Glutamyl-tRNA(Glu). tRNA(Glu) + L-Glutamate + ATP <=> L-Glutamyl-tRNA(Glu) + Diphosphate + AMP (R05578, EC 6.1.1.17). Catalysed by glutamyl-tRNA synthetase: gltX (ACFCLZ_14440), gltX (ACFCLZ_26300).
Step 2: L-Glutamyl-tRNA(Glu) => (S)-4-Amino-5-oxopentanoate. Reaction R04109.
Step 3: (S)-4-Amino-5-oxopentanoate => 5-Aminolevulinate. Reaction R02272.
Step 4: 5-Aminolevulinate => Porphobilinogen. 2 5-Aminolevulinate <=> Porphobilinogen + 2 H2O (R00036, EC 4.2.1.24). Catalysed by porphobilinogen synthase: hemB (ACFCLZ_21925).
Step 5: Porphobilinogen => Hydroxymethylbilane. 4 Porphobilinogen + H2O <=> Hydroxymethylbilane + 4 Ammonia (R00084, EC 2.5.1.61). Catalysed by hydroxymethylbilane synthase: hemC (ACFCLZ_09355), hemC (ACFCLZ_21915), hemC (ACFCLZ_25125).
Step 6: Hydroxymethylbilane => Uroporphyrinogen III. Reaction R03165.
Step 7: Uroporphyrinogen III => Coproporphyrinogen III. Uroporphyrinogen III <=> Coproporphyrinogen III + 4 CO2 (R03197, EC 4.1.1.37). Catalysed by uroporphyrinogen decarboxylase: hemE (ACFCLZ_26695).
Step 8: Coproporphyrinogen III => Protoporphyrinogen IX. Reaction R03220 or R06895.
Step 9: Protoporphyrinogen IX => Protoporphyrin. Protoporphyrinogen IX + 3 Oxygen <=> Protoporphyrin + 3 Hydrogen peroxide (R03222, EC 1.3.3.4). Catalysed by protoporphyrinogen/coproporphyrinogen III oxidase: hemG (ACFCLZ_26715).
Step 10: Protoporphyrin => Heme. Reaction R00310.

Lipoic acid biosynthesis, plants and bacteria, octanoyl-ACP => dihydrolipoyl-E2/H (module M00881, complete in this genome)
Step 1: Octanoyl-[acp] => [Lipoyl-carrier protein E2]-N6-octanoyl-L-lysine. Octanoyl-[acp] + Lipoyl-carrier protein E2 <=> [Lipoyl-carrier protein E2]-N6-octanoyl-L-lysine + Acyl-carrier protein (R12427, EC 2.3.1.181). Catalysed by lipoyl(octanoyl) transferase: lipB (ACFCLZ_11745).
Step 2: [Lipoyl-carrier protein E2]-N6-octanoyl-L-lysine => Enzyme N6-(dihydrolipoyl)lysine. [Lipoyl-carrier protein E2]-N6-octanoyl-L-lysine + [Fe-S] cluster scaffold protein carrying a [4Fe-4S]2+ cluster + 2 S-Adenosyl-L-methionine + 2 Reduced [2Fe-2S] ferredoxin + 8 H+ <=> Enzyme N6-(dihydrolipoyl)lysine + [Fe-S] cluster scaffold protein + 2 Hydrogen sulfide + 4 Fe2+ + 2 L-Methionine + 2 5'-Deoxyadenosine + 2 Oxidized [2Fe-2S] ferredoxin (R12423, EC 2.8.1.8). Catalysed by lipoyl synthase: lipA (ACFCLZ_11750).
Step 3: From the substrate of step 1: Octanoyl-[acp] => [Glycine cleavage system H]-N6-octanoyl-L-lysine. Octanoyl-[acp] + Glycine cleavage system H <=> [Glycine cleavage system H]-N6-octanoyl-L-lysine + Acyl-carrier protein (R12428, EC 2.3.1.181). Catalysed by lipoyl(octanoyl) transferase: lipB.
Step 4: [Glycine cleavage system H]-N6-octanoyl-L-lysine => Dihydrolipoylprotein. [Glycine cleavage system H]-N6-octanoyl-L-lysine + [Fe-S] cluster scaffold protein carrying a [4Fe-4S]2+ cluster + 2 S-Adenosyl-L-methionine + 2 Reduced [2Fe-2S] ferredoxin + 8 H+ <=> Dihydrolipoylprotein + [Fe-S] cluster scaffold protein + 2 Hydrogen sulfide + 4 Fe2+ + 2 L-Methionine + 2 5'-Deoxyadenosine + 2 Oxidized [2Fe-2S] ferredoxin (R12424, EC 2.8.1.8). Catalysed by lipoyl synthase: lipA.

Adenine ribonucleotide biosynthesis, IMP => ADP,ATP (module M00049, complete in this genome)
Step 1: IMP => N6-(1,2-Dicarboxyethyl)-AMP. Reaction R01135.
Step 2: N6-(1,2-Dicarboxyethyl)-AMP => AMP. N6-(1,2-Dicarboxyethyl)-AMP <=> Fumarate + AMP (R01083, EC 4.3.2.2). Catalysed by adenylosuccinate lyase: purB (ACFCLZ_32635).
Step 3: AMP => ADP. Reaction R00127 or R00333.
Step 4: ADP => ATP. ATP + NDP <=> ADP + Nucleoside triphosphate (R00331, EC 2.7.4.6). Catalysed by nucleoside-diphosphate kinase: ACFCLZ_02400.

Siroheme biosynthesis, glutamyl-tRNA => siroheme (module M00846, partly present)
Step 1: L-Glutamyl-tRNA(Glu) => (S)-4-Amino-5-oxopentanoate. Reaction R04109.
Step 2: (S)-4-Amino-5-oxopentanoate => 5-Aminolevulinate. Reaction R02272.
Step 3: 5-Aminolevulinate => Porphobilinogen. Reaction R00036 (hemB), as in step 4 of module M00121.
Step 4: Porphobilinogen => Hydroxymethylbilane. Reaction R00084 (hemC), as in step 5 of module M00121.
Step 5: Hydroxymethylbilane => Uroporphyrinogen III. Reaction R03165.
Step 6: Uroporphyrinogen III => Precorrin 2. 2 S-Adenosyl-L-methionine + Uroporphyrinogen III <=> 2 S-Adenosyl-L-homocysteine + Precorrin 2 (R03194, EC 2.1.1.107). Catalysed by uroporphyrin-III C-methyltransferase / precorrin-2 dehydrogenase / sirohydrochlorin ferrochelatase: cobA (ACFCLZ_08690).
Step 7: Precorrin 2 => Sirohydrochlorin. Precorrin 2 + NAD+ <=> Sirohydrochlorin + NADH + H+ (R03947, EC 1.3.1.76). Catalysed by uroporphyrin-III C-methyltransferase / precorrin-2 dehydrogenase / sirohydrochlorin ferrochelatase: cobA.
Step 8: Sirohydrochlorin => Siroheme. Siroheme + 2 H+ <=> Fe2+ + Sirohydrochlorin (R02864, EC 4.99.1.4). Catalysed by uroporphyrin-III C-methyltransferase / precorrin-2 dehydrogenase / sirohydrochlorin ferrochelatase: cobA.

Pantothenate biosynthesis, valine/L-aspartate => pantothenate (module M00119, partly present)
Step 1: L-Valine <=> 3-Methyl-2-oxobutanoic acid. L-Valine + 2-Oxoglutarate <=> 3-Methyl-2-oxobutanoic acid + L-Glutamate (R01214, EC 2.6.1.42). Catalysed by branched-chain amino acid aminotransferase: ACFCLZ_14500, ACFCLZ_24605.
Step 2: 3-Methyl-2-oxobutanoic acid => 2-Dehydropantoate. 5,10-Methylenetetrahydrofolate + 3-Methyl-2-oxobutanoic acid + H2O <=> Tetrahydrofolate + 2-Dehydropantoate (R01226, EC 2.1.2.11). Catalysed by 3-methyl-2-oxobutanoate hydroxymethyltransferase: panB (ACFCLZ_11990).
Step 3: 2-Dehydropantoate => (R)-Pantoate. Reaction R02472.
Step 4: New starting compound: L-Aspartate => beta-Alanine. L-Aspartate <=> beta-Alanine + CO2 (R00489, EC 4.1.1.11). Catalysed by aspartate 1-decarboxylase: panD (ACFCLZ_21735).
Step 5: (R)-Pantoate + beta-Alanine => Pantothenate. ATP + (R)-Pantoate + beta-Alanine <=> AMP + Diphosphate + Pantothenate (R02473, EC 6.3.2.1). Catalysed by pantoate--beta-alanine ligase: panC (ACFCLZ_21740).

NAD biosynthesis, aspartate => quinolinate => NAD (module M00115, partly present)
Step 1: L-Aspartate => Iminoaspartate. Reaction R00481 or R07410 or R07407.
Step 2: Iminoaspartate => Quinolinate. Quinolinate + 2 H2O + Orthophosphate <=> Iminoaspartate + Glycerone phosphate (R04292, EC 2.5.1.72). Catalysed by quinolinate synthase: nadA (ACFCLZ_11630).
Step 3: Quinolinate => Nicotinate D-ribonucleotide. Nicotinate D-ribonucleotide + Diphosphate + CO2 <=> Quinolinate + 5-Phospho-alpha-D-ribose 1-diphosphate (R03348, EC 2.4.2.19). Catalysed by nicotinate-nucleotide pyrophosphorylase (carboxylating): nadC (ACFCLZ_21725).
Step 4: Nicotinate D-ribonucleotide => Deamino-NAD+. ATP + Nicotinate D-ribonucleotide <=> Diphosphate + Deamino-NAD+ (R03005, EC 2.7.7.18). Catalysed by nicotinate-nucleotide adenylyltransferase: nadD (ACFCLZ_13285).
Step 5: Deamino-NAD+ => NAD+. Reaction R00189 or R00257.

Molybdenum cofactor biosynthesis, GTP => molybdenum cofactor (module M00880, partly present)
Step 1: GTP => (8S)-3',8-Cyclo-7,8-dihydroguanosine 5'-triphosphate. GTP + S-Adenosyl-L-methionine + Reduced acceptor <=> (8S)-3',8-Cyclo-7,8-dihydroguanosine 5'-triphosphate + 5'-Deoxyadenosine + L-Methionine + Acceptor (R09394, EC 4.1.99.22). Catalysed by GTP 3',8-cyclase: moaA (ACFCLZ_27740).
Step 2: (8S)-3',8-Cyclo-7,8-dihydroguanosine 5'-triphosphate => Precursor Z. (8S)-3',8-Cyclo-7,8-dihydroguanosine 5'-triphosphate + H2O <=> Precursor Z + Diphosphate (R11372, EC 4.6.1.17). Catalysed by cyclic pyranopterin monophosphate synthase: moaC (ACFCLZ_16910).
Step 3: Precursor Z => Molybdopterin. Precursor Z + 2 Thiocarboxy-[sulfur-carrier protein] <=> Molybdopterin + 2 Sulfur-carrier protein (R09395, EC 2.8.1.12). Catalysed by molybdopterin synthase catalytic subunit: ACFCLZ_15710.
Step 4: Molybdopterin => Adenylated molybdopterin. Reaction R09726.
Step 5: Adenylated molybdopterin => Molybdoenzyme molybdenum cofactor. Reaction R09735.

Further reactions
- Cobalt-precorrin 4 => Cobalt-precorrin 5A. Cobalt-precorrin 4 + S-Adenosyl-L-methionine <=> Cobalt-precorrin 5A + S-Adenosyl-L-homocysteine (R05810, EC 2.1.1.271). Catalysed by precorrin-4/cobalt-precorrin-4 C11-methyltransferase: cobM (ACFCLZ_31525).
- Cobalt-dihydro-precorrin 6 => Cobalt-precorrin 7. Cobalt-dihydro-precorrin 6 + S-Adenosyl-L-methionine <=> Cobalt-precorrin 7 + S-Adenosyl-L-homocysteine + CO2 (R07774, EC 2.1.1.196). Catalysed by precorrin-6B C5,15-methyltransferase / cobalt-precorrin-6B C5,C15-methyltransferase: cbiE (ACFCLZ_08700), cbiE (ACFCLZ_31530).
- Cobalt-precorrin 7 => Cobalt-precorrin 8. Cobalt-precorrin 7 + S-Adenosyl-L-methionine <=> Cobalt-precorrin 8 + S-Adenosyl-L-homocysteine (R07775, EC 2.1.1.289). Catalysed by precorrin-6B C5,15-methyltransferase / cobalt-precorrin-6B C5,C15-methyltransferase: cbiE.
- Precorrin 4 => Precorrin 5. S-Adenosyl-L-methionine + Precorrin 4 <=> S-Adenosyl-L-homocysteine + Precorrin 5 (R05181, EC 2.1.1.133). Catalysed by precorrin-4/cobalt-precorrin-4 C11-methyltransferase: cobM.
- Precorrin 5 => Precorrin 6X. Precorrin 6X + Acetate + S-Adenosyl-L-homocysteine <=> Precorrin 5 + S-Adenosyl-L-methionine + H2O (R05219, EC 2.1.1.152). Catalysed by precorrin-6A synthase: cobF (ACFCLZ_33875).
- Precorrin 6Y => Precorrin 8X. 2 S-Adenosyl-L-methionine + Precorrin 6Y <=> 2 S-Adenosyl-L-homocysteine + Precorrin 8X + CO2 (R05149, EC 2.1.1.132). Catalysed by precorrin-6B C5,15-methyltransferase / cobalt-precorrin-6B C5,C15-methyltransferase: cbiE.
- Malonyl-[acp] methyl ester => 3-Ketoglutaryl-[acp] methyl ester. Malonyl-[acp] methyl ester + Malonyl-[acyl-carrier protein] <=> 3-Ketoglutaryl-[acp] methyl ester + CO2 + Acyl-carrier protein (R10115, EC 2.3.1.179). Catalysed by 3-oxoacyl-[acyl-carrier-protein] synthase II: ACFCLZ_34875.
- 3-Ketoglutaryl-[acp] methyl ester => 3-Hydroxyglutaryl-[acp] methyl ester. 3-Ketoglutaryl-[acp] methyl ester + NADPH + H+ <=> 3-Hydroxyglutaryl-[acp] methyl ester + NADP+ (R10116, EC 1.1.1.100). Catalysed by 3-oxoacyl-[acyl-carrier protein] reductase: ACFCLZ_27700, fabG (ACFCLZ_31375), ACFCLZ_34055.
- Glutaryl-[acp] methyl ester => 3-Ketopimeloyl-[acp] methyl ester. Glutaryl-[acp] methyl ester + Malonyl-[acyl-carrier protein] <=> 3-Ketopimeloyl-[acp] methyl ester + CO2 + Acyl-carrier protein (R10119, EC 2.3.1.179). Catalysed by 3-oxoacyl-[acyl-carrier-protein] synthase II: ACFCLZ_34875.
- 3-Ketopimeloyl-[acp] methyl ester => 3-Hydroxypimeloyl-[acp] methyl ester. 3-Ketopimeloyl-[acp] methyl ester + NADPH + H+ <=> 3-Hydroxypimeloyl-[acp] methyl ester + NADP+ (R10120, EC 1.1.1.100). Catalysed by 3-oxoacyl-[acyl-carrier protein] reductase: ACFCLZ_27700, fabG, ACFCLZ_34055.
- GTP => 2,5-Diamino-6-(5-phospho-D-ribosylamino)pyrimidin-4(3H)-one. GTP + 4 H2O <=> Formate + 2,5-Diamino-6-(5-phospho-D-ribosylamino)pyrimidin-4(3H)-one + 2 Orthophosphate (R00425, EC 3.5.4.25). Catalysed by GTP cyclohydrolase II: ribA (ACFCLZ_31440).
- 5-Amino-6-(1-D-ribitylamino)uracil + L-3,4-Dihydroxybutan-2-one 4-phosphate => 6,7-Dimethyl-8-(D-ribityl)lumazine. 5-Amino-6-(1-D-ribitylamino)uracil + L-3,4-Dihydroxybutan-2-one 4-phosphate <=> 6,7-Dimethyl-8-(D-ribityl)lumazine + 2 H2O + Orthophosphate (R04457, EC 2.5.1.78). Catalysed by 6,7-dimethyl-8-ribityllumazine synthase: ribH (ACFCLZ_06950).
- Adenylyl-[sulfur-carrier protein] => Thiocarboxy-[sulfur-carrier protein]. [Enzyme]-S-sulfanylcysteine + Adenylyl-[sulfur-carrier protein] + Reduced acceptor <=> AMP + Thiocarboxy-[sulfur-carrier protein] + [Enzyme]-cysteine + Acceptor (R07461, EC 2.8.1.4). Catalysed by tRNA uracil 4-sulfurtransferase: thiI (ACFCLZ_33880).
- Aminoimidazole ribotide => 4-Amino-2-methyl-5-(phosphooxymethyl)pyrimidine. Aminoimidazole ribotide + S-Adenosyl-L-methionine <=> 4-Amino-2-methyl-5-(phosphooxymethyl)pyrimidine + 5'-Deoxyadenosine + L-Methionine + Formate + CO (R03472, EC 4.1.99.17). Catalysed by phosphomethylpyrimidine synthase: thiC (ACFCLZ_19710).
- 4-Amino-5-hydroxymethyl-2-methylpyrimidine diphosphate + 2-(2-Carboxy-4-methylthiazol-5-yl)ethyl phosphate => Thiamin monophosphate. 4-Amino-5-hydroxymethyl-2-methylpyrimidine diphosphate + 2-(2-Carboxy-4-methylthiazol-5-yl)ethyl phosphate <=> Thiamin monophosphate + Diphosphate + CO2 (R10712, EC 2.5.1.3). Catalysed by thiamine-phosphate pyrophosphorylase: thiE (ACFCLZ_11360).
- 4-Hydroxybenzoate + all-trans-Polyprenyl diphosphate => 4-Hydroxy-3-polyprenylbenzoate. all-trans-Polyprenyl diphosphate + 4-Hydroxybenzoate <=> 4-Hydroxy-3-polyprenylbenzoate + Diphosphate (R05000, EC 2.5.1.39). Catalysed by 4-hydroxybenzoate polyprenyltransferase: mqnP (ACFCLZ_22060).
- Cob(II)yrinate a,c diamide => Adenosyl cobyrinate a,c diamide. 2 ATP + 2 Cob(II)yrinate a,c diamide + [Reduced NADPH---hemoprotein reductase] <=> 2 Triphosphate + 2 Adenosyl cobyrinate a,c diamide + [Oxidized NADPH---hemoprotein reductase] (R12184, EC 2.5.1.17). Catalysed by cob(I)alamin adenosyltransferase: cobO (ACFCLZ_27510).
- Coproporphyrinogen III => Coproporphyrin III. Coproporphyrinogen III + 3 Oxygen <=> Coproporphyrin III + 3 Hydrogen peroxide (R04178, EC 1.3.3.15). Catalysed by protoporphyrinogen/coproporphyrinogen III oxidase: hemG.
- 3-Hydroxy-L-kynurenine => 3-Hydroxyanthranilate. 3-Hydroxy-L-kynurenine + H2O <=> 3-Hydroxyanthranilate + L-Alanine (R02668, EC 3.7.1.3). Catalysed by kynureninase: kynU (ACFCLZ_12355).
- Glycine => Iminoglycine. Glycine + Oxygen <=> Iminoglycine + Hydrogen peroxide (R07463, EC 1.4.3.19). Catalysed by glycine oxidase: thiO (ACFCLZ_11375).
- 7,8-Dihydroneopterin => 6-(Hydroxymethyl)-7,8-dihydropterin. 7,8-Dihydroneopterin <=> Glycolaldehyde + 6-(Hydroxymethyl)-7,8-dihydropterin (R03504, EC 4.1.2.25). Catalysed by 7,8-dihydroneopterin aldolase/epimerase/oxygenase: folB (ACFCLZ_21115).
- 6-(Hydroxymethyl)-7,8-dihydropterin => Dihydropteroate. 6-(Hydroxymethyl)-7,8-dihydropterin + 4-Aminobenzoate <=> Dihydropteroate + H2O (R03066, EC 2.5.1.15). Catalysed by dihydropteroate synthase: folP (ACFCLZ_21105).
- 6-Hydroxymethyl-7,8-dihydropterin diphosphate => Dihydropteroate. 6-Hydroxymethyl-7,8-dihydropterin diphosphate + 4-Aminobenzoate <=> Diphosphate + Dihydropteroate (R03067, EC 2.5.1.15). Catalysed by dihydropteroate synthase: folP.
- D-Glucose 1-phosphate => UDP-glucose. UTP + D-Glucose 1-phosphate <=> Diphosphate + UDP-glucose (R00289, EC 2.7.7.9). Catalysed by UTP--glucose-1-phosphate uridylyltransferase: galU (ACFCLZ_16920).
- 2-Oxo-3-hydroxy-4-phosphobutanoate <=> O-Phospho-4-hydroxy-L-threonine. O-Phospho-4-hydroxy-L-threonine + 2-Oxoglutarate <=> 2-Oxo-3-hydroxy-4-phosphobutanoate + L-Glutamate (R05085, EC 2.6.1.52). Catalysed by phosphoserine aminotransferase: serC (ACFCLZ_17355).
- Pantetheine 4'-phosphate => Dephospho-CoA. ATP + Pantetheine 4'-phosphate <=> Diphosphate + Dephospho-CoA (R03035, EC 2.7.7.3). Catalysed by pantetheine-phosphate adenylyltransferase: coaD (ACFCLZ_14310).
- L-Glutamine => Carbamoyl phosphate. 2 ATP + L-Glutamine + HCO3- + H2O <=> 2 ADP + Orthophosphate + L-Glutamate + Carbamoyl phosphate (R00575, EC 6.3.5.5). Catalysed by carbamoyl-phosphate synthase large subunit: carB (ACFCLZ_05675), carB (ACFCLZ_08260); carbamoyl-phosphate synthase small subunit: carA (ACFCLZ_08265).
- Orotidine 5'-phosphate => UMP. Orotidine 5'-phosphate <=> UMP + CO2 (R00965, EC 4.1.1.23). Catalysed by orotidine-5'-phosphate decarboxylase: pyrF (ACFCLZ_08250).
- (2S)-Lactyl-2-diphospho-5'-guanosine + 7,8-Didemethyl-8-hydroxy-5-deazariboflavin => Coenzyme F420-0. 7,8-Didemethyl-8-hydroxy-5-deazariboflavin + (2S)-Lactyl-2-diphospho-5'-guanosine <=> Coenzyme F420-0 + GMP (R09398, EC 2.7.8.28). Catalysed by LPPG:FO 2-phospho-L-lactate transferase: cofD (ACFCLZ_24050).
- 7,8-Diaminononanoate => Dethiobiotin. ATP + 7,8-Diaminononanoate + CO2 <=> ADP + Orthophosphate + Dethiobiotin (R03182, EC 6.3.3.3). Catalysed by dethiobiotin synthetase: bioD (ACFCLZ_04660).
- Dethiobiotin => Biotin. Dethiobiotin + Sulfur donor + 2 S-Adenosyl-L-methionine + 2 e- + 2 H+ <=> Biotin + 2 L-Methionine + 2 5'-Deoxyadenosine (R01078, EC 2.8.1.6). Catalysed by biotin synthase: bioB (ACFCLZ_04650).
- 3-[(1-Carboxyvinyl)oxy]benzoate => 6-Amino-6-deoxyfutalosine. S-Adenosyl-L-methionine + 3-[(1-Carboxyvinyl)oxy]benzoate + H2O <=> 6-Amino-6-deoxyfutalosine + L-Methionine + HCO3- (R10667, EC 2.5.1.120). Catalysed by aminodeoxyfutalosine synthase: mqnE (ACFCLZ_22140).
- Dehypoxanthine futalosine => Cyclic dehypoxanthine futalosine. Dehypoxanthine futalosine + S-Adenosyl-L-methionine <=> Cyclic dehypoxanthine futalosine + 5'-Deoxyadenosine + L-Methionine (R08588, EC 1.21.98.1). Catalysed by cyclic dehypoxanthinyl futalosine synthase: mqnC (ACFCLZ_17195).
- Pantothenate => D-4'-Phosphopantothenate. ATP + Pantothenate <=> ADP + D-4'-Phosphopantothenate (R03018, EC 2.7.1.33). Catalysed by type I pantothenate kinase: coaA (ACFCLZ_22975).
- 3-Aminopropanal => beta-Alanine. 3-Aminopropanal + NAD+ + H2O <=> beta-Alanine + NADH + H+ (R00904, EC 1.2.1.3). Catalysed by aldehyde dehydrogenase (NAD+): ACFCLZ_10960, ACFCLZ_23565, ACFCLZ_31615.
- 8-Amino-7-(carboxyamino)nonanoate => Dethiobiotin. 8-Amino-7-(carboxyamino)nonanoate + ATP <=> Dethiobiotin + ADP + Orthophosphate (R12934, EC 6.3.3.3). Catalysed by dethiobiotin synthetase: bioD.
- Tetrahydrofolate => 5,10-Methylenetetrahydrofolate. 5,10-Methylenetetrahydrofolate + Glycine + H2O <=> Tetrahydrofolate + L-Serine (R00945, EC 2.1.2.1). Catalysed by glycine hydroxymethyltransferase: glyA (ACFCLZ_15025), ACFCLZ_31610.
- D-Ribose 5-phosphate + D-Glyceraldehyde 3-phosphate + L-Glutamine => Pyridoxal phosphate. D-Ribose 5-phosphate + D-Glyceraldehyde 3-phosphate + L-Glutamine <=> Pyridoxal phosphate + L-Glutamate + 3 H2O + Orthophosphate (R10089, EC 4.3.3.6). Catalysed by pyridoxal 5'-phosphate synthase pdxS subunit: pdxS (ACFCLZ_08515); pyridoxal 5'-phosphate synthase pdxT subunit: pdxT (ACFCLZ_08510).
- GTP => 7,8-Dihydroneopterin 3'-triphosphate. GTP + H2O <=> 7,8-Dihydroneopterin 3'-triphosphate + Formate (R00424, EC 3.5.4.16). Catalysed by GTP cyclohydrolase IA: folE (ACFCLZ_21085).
- 4-Methyl-5-(2-phosphooxyethyl)thiazole + 4-Amino-5-hydroxymethyl-2-methylpyrimidine diphosphate => Thiamin monophosphate. 4-Amino-5-hydroxymethyl-2-methylpyrimidine diphosphate + 4-Methyl-5-(2-phosphooxyethyl)thiazole <=> Diphosphate + Thiamin monophosphate (R03223, EC 2.5.1.3). Catalysed by thiamine-phosphate pyrophosphorylase: thiE.
- Enzyme N6-(dihydrolipoyl)lysine <=> Enzyme N6-(lipoyl)lysine. Enzyme N6-(dihydrolipoyl)lysine + NAD+ <=> Enzyme N6-(lipoyl)lysine + NADH + H+ (R07618, EC 1.8.1.4). Catalysed by dihydrolipoyl dehydrogenase: lpdA (ACFCLZ_02920), lpdA (ACFCLZ_11680).
- L-Methionine => S-Adenosyl-L-methionine. Orthophosphate + Diphosphate + S-Adenosyl-L-methionine <=> ATP + L-Methionine + H2O (R00177, EC 2.5.1.6). Catalysed by S-adenosylmethionine synthetase: metK (ACFCLZ_08225).
- Cob(I)alamin => Cobamide coenzyme. ATP + Cob(I)alamin <=> Triphosphate + Cobamide coenzyme (R01492, EC 2.5.1.17). Catalysed by cob(I)alamin adenosyltransferase: cobO.

Other genes on the map
- folK (ACFCLZ_21120): 2-amino-4-hydroxy-6-hydroxymethyldihydropteridine diphosphokinase [K00950; EC 2.7.6.3]

Modules complete in this genome
- Adenine ribonucleotide biosynthesis, IMP => ADP,ATP (M00049)
- Pyrimidine ribonucleotide biosynthesis, UMP => UDP/UTP,CDP/CTP (M00052)
- Coenzyme A biosynthesis, pantothenate => CoA (M00120)
- Heme biosynthesis, plants and bacteria, glutamate => heme (M00121)
- Biotin biosynthesis, pimeloyl-ACP/CoA => biotin (M00123)
- Lipoic acid biosynthesis, plants and bacteria, octanoyl-ACP => dihydrolipoyl-E2/H (M00881)
- Pyridoxal phosphate biosynthesis, R5P + glyceraldehyde-3P + glutamine => pyridoxal-P (M00916)
